One subsystem of iFLAV (SBGlab/iFLAV), a genome-scale metabolic model of Pseudomonas putida KT2440: 32 reactions and 14 genes.
The model file names no subsystems; reactions are grouped by the subsystem or pathway that their identifiers have in BiGG, VMH, KEGG or MetaCyc, so a group may be only a fragment of its pathway.

1. L alanyl gamma L glutamate peptidase, EC 3.4.13.18
   L alanine L glutamate + H2O => L_Alanine + L_Glutamate  (cytosol)
   Genes: PP_0980 or PP_2017

2. murein D D endopeptidase murein3px4p periplasm
   H2O + two disacharide linked murein units tripeptide crosslinked tetrapeptide A2pm D ala middle of chain => two linked disacharide tetrapeptide and tripeptide murein units uncrosslinked middle of chain  (periplasm)
   Genes: PP_2098 or PP_3794

3. murein lytic transglycosylase murein4p3p periplasm
   two linked disacharide tetrapeptide and tripeptide murein units uncrosslinked middle of chain => N Acetyl D glucosamine anhydrous N Acetylmuramyl tripeptide + N Acetyl D glucosamine anhydrous N Acetylmuramyl tetrapeptide  (periplasm)
   Genes: PP_4805 or PP_4971 or PP_2130

4. N Acetyl D glucosamine anhydrous N Acetylmuramyl tripeptide amidase periplasm
   N Acetyl D glucosamine anhydrous N Acetylmuramyl tripeptide + H2O => L alanine D glutamate meso 2 6 diaminoheptanedioate + N Acetyl D glucosamine anhydrous N Acetylmuramic acid  (periplasm)
   Genes: PP_4897

5. GlcNAc anhMurNAc transport in via proton symport periplasm
   N Acetyl D glucosamine anhydrous N Acetylmuramic acid [periplasm] + H [periplasm] => N Acetyl D glucosamine anhydrous N Acetylmuramic acid [cytosol] + H [cytosol]
   Genes: PP_1355

6. N Acetyl D glucosamine anhydrous N Acetylmuramyl beta 1 4 N acetylglucosaminidase
   N Acetyl D glucosamine anhydrous N Acetylmuramic acid + H2O => N Acetyl D glucosamine + 1 6 anhydrous N Acetylmuramate  (cytosol)
   Genes: PP_2145

7. 1 6 anhydrous N Acetylmuramate kinase
   1 6 anhydrous N Acetylmuramate + ATP + H2O => N acetylmuramate 6 phosphate + ADP + H  (cytosol)
   Genes: PP_0434

8. GlcNAc anhMurNAc tripeptide transport in via proton symport periplasm
   N Acetyl D glucosamine anhydrous N Acetylmuramyl tripeptide [periplasm] + H [periplasm] => N Acetyl D glucosamine anhydrous N Acetylmuramyl tripeptide [cytosol] + H [cytosol]
   Genes: PP_1355

9. N Acetyl D glucosamine anhydrous N Acetylmuramyl tripeptide amidase
   N Acetyl D glucosamine anhydrous N Acetylmuramyl tripeptide + H2O => L alanine D glutamate meso 2 6 diaminoheptanedioate + N Acetyl D glucosamine anhydrous N Acetylmuramic acid  (cytosol)
   Genes: PP_0789

10. UDP N acetylmuramateL alanyl gamma D glutamyl meso diaminopimelate ligase
   L alanine D glutamate meso 2 6 diaminoheptanedioate + ATP + UDP N acetylmuramate => ADP + H + Phosphate + UDP N acetylmuramoyl L alanyl D gamma glutamyl meso 2 6 diaminopimelate  (cytosol)
   Genes: PP_0547

11. N Acetyl D glucosamine anhydrous N Acetylmuramyl tripeptide beta 1 4 N acetylglucosaminidase
   N Acetyl D glucosamine anhydrous N Acetylmuramyl tripeptide + H2O => N Acetyl D glucosamine + 1 6 anhydrous N Acetylmuramyl tripeptide  (cytosol)
   Genes: PP_2145

12. anhydrous N Acetylmuramyl tripeptide amidase
   1 6 anhydrous N Acetylmuramyl tripeptide + H2O => L alanine D glutamate meso 2 6 diaminoheptanedioate + 1 6 anhydrous N Acetylmuramate  (cytosol)
   Genes: PP_0789

13. N Acetyl D glucosamine anhydrous N Acetylmuramyl tetrapeptide amidase periplasm
   N Acetyl D glucosamine anhydrous N Acetylmuramyl tetrapeptide + H2O => L alanine D glutamate meso 2 6 diaminoheptanedioate D alanine + N Acetyl D glucosamine anhydrous N Acetylmuramic acid  (periplasm)
   Genes: PP_4897

14. tetrapeptide L D carboxypeptidase periplasm
   L alanine D glutamate meso 2 6 diaminoheptanedioate D alanine + H2O => L alanine D glutamate meso 2 6 diaminoheptanedioate + D_Alanine  (periplasm)

15. N Acetyl D glucosamine anhydrous N Acetylmuramyl tetrapeptide L D carboxypeptidase periplasmic
   N Acetyl D glucosamine anhydrous N Acetylmuramyl tetrapeptide + H2O => D_Alanine + N Acetyl D glucosamine anhydrous N Acetylmuramyl tripeptide  (periplasm)

16. GlcNAc anhMurNAc tetrapeptide transport in via proton symport periplasm
   N Acetyl D glucosamine anhydrous N Acetylmuramyl tetrapeptide [periplasm] + H [periplasm] => N Acetyl D glucosamine anhydrous N Acetylmuramyl tetrapeptide [cytosol] + H [cytosol]
   Genes: PP_1355

17. N Acetyl D glucosamine anhydrous N Acetylmuramyl tetrapeptide amidase
   N Acetyl D glucosamine anhydrous N Acetylmuramyl tetrapeptide + H2O => L alanine D glutamate meso 2 6 diaminoheptanedioate D alanine + N Acetyl D glucosamine anhydrous N Acetylmuramic acid  (cytosol)
   Genes: PP_0789

18. tetrapeptide L D carboxypeptidase
   L alanine D glutamate meso 2 6 diaminoheptanedioate D alanine + H2O => L alanine D glutamate meso 2 6 diaminoheptanedioate + D_Alanine  (cytosol)
   Genes: PP_4799

19. UDP N acetylmuramateL alanyl gamma D glutamyl meso diaminopimelate D alanine ligase
   L alanine D glutamate meso 2 6 diaminoheptanedioate D alanine + ATP + UDP N acetylmuramate => ADP + H + Phosphate + UDP N acetylmuramoyl L alanyl D gamma glutamyl meso 2 6 diaminopimelate D alanine  (cytosol)
   Genes: PP_0547

20. UDP N acetylmuramoyl L alanyl D gamma glutamyl meso 2 6 diaminopimelate D alanine L D carboxypeptidase
   H2O + UDP N acetylmuramoyl L alanyl D gamma glutamyl meso 2 6 diaminopimelate D alanine => D_Alanine + UDP N acetylmuramoyl L alanyl D gamma glutamyl meso 2 6 diaminopimelate  (cytosol)
   Genes: PP_4799

21. N Acetyl D glucosamine anhydrous N Acetylmuramyl tetrapeptide L D carboxypeptidase
   N Acetyl D glucosamine anhydrous N Acetylmuramyl tetrapeptide + H2O => D_Alanine + N Acetyl D glucosamine anhydrous N Acetylmuramyl tripeptide  (cytosol)
   Genes: PP_4799

22. N Acetyl D glucosamine anhydrous N Acetylmuramyl tetrapeptide beta 1 4 N acetylglucosaminidase
   N Acetyl D glucosamine anhydrous N Acetylmuramyl tetrapeptide + H2O => N Acetyl D glucosamine + 1 6 anhydrous N Acetylmuramyl tetrapeptide  (cytosol)
   Genes: PP_2145

23. anhydrous N Acetylmuramyl tetrapeptide amidase
   1 6 anhydrous N Acetylmuramyl tetrapeptide + H2O => L alanine D glutamate meso 2 6 diaminoheptanedioate D alanine + 1 6 anhydrous N Acetylmuramate  (cytosol)
   Genes: PP_0789

24. anhydrous N Acetylmuramyl tetrapeptide L D carboxypeptidase
   1 6 anhydrous N Acetylmuramyl tetrapeptide + H2O => D_Alanine + 1 6 anhydrous N Acetylmuramyl tripeptide  (cytosol)
   Genes: PP_4799

25. murein D D endopeptidase murein5px4p periplasm
   H2O + two disacharide linked murein units pentapeptide crosslinked tetrapeptide A2pm D ala middle of chain => two linked disacharide pentapeptide and tetrapeptide murein units uncrosslinked middle of chain  (periplasm)
   Genes: PP_2098 or PP_3794

26. murein D D endopeptidase murein4px4px4p periplasm
   H2O + three disacharide linked murein units tetrapeptide crosslinked tetrapeptide A2pm D ala tetrapeptide corsslinked tetrapeptide A2pm D ala middle of chain => three disacharide linked murein units tetrapeptide crosslinked tetrapeptide A2pm D ala one uncrosslinked tetrapaptide middle of chain  (periplasm)
   Genes: PP_2098 or PP_3794

27. murein lytic transglycosylase murein4px4p4p periplasm
   three disacharide linked murein units tetrapeptide crosslinked tetrapeptide A2pm D ala one uncrosslinked tetrapaptide middle of chain => N Acetyl D glucosamine anhydrous N Acetylmuramyl tetrapeptide + two disacharide linked murein units tetrapeptide corsslinked tetrapeptide A2pm D ala middle of chain  (periplasm)
   Genes: PP_4805 or PP_4971 or PP_2130

28. murein D D endopeptidase murein4px4p periplasm
   H2O + two disacharide linked murein units tetrapeptide corsslinked tetrapeptide A2pm D ala middle of chain => two linked disacharide tetrapeptide murein units uncrosslinked middle of chain  (periplasm)
   Genes: PP_2098 or PP_3794

29. murein lytic transglycosylase murein4p4p periplasm
   two linked disacharide tetrapeptide murein units uncrosslinked middle of chain => 2 N Acetyl D glucosamine anhydrous N Acetylmuramyl tetrapeptide  (periplasm)
   Genes: PP_4805 or PP_2130 or PP_4971

30. murein L D endopeptidase murein3px3p periplasm
   H2O + two disacharide linked murein units tripeptide crosslinked tripeptide A2pm A2pm middle of chain => two linked disacharide tripeptide murein units uncrosslinked middle of chain  (periplasm)

31. murein lytic transglycosylase murein3p3p periplasm
   two linked disacharide tripeptide murein units uncrosslinked middle of chain => 2 N Acetyl D glucosamine anhydrous N Acetylmuramyl tripeptide  (periplasm)
   Genes: PP_4805 or PP_4971 or PP_2130

32. murein L D endopeptidase murein5px3p periplasm
   H2O + two disacharide linked murein units pentapeptide corsslinked tripeptide A2pm A2pm middle of chain => two linked disacharide pentapeptide and tripeptide murein units uncrosslinked middle of chain  (periplasm)

Genes: PP_4799, PP_0789, PP_4897, PP_2145, PP_1355, PP_0434, PP_0980, PP_2017, PP_2098, PP_3794, PP_4805, PP_2130, PP_4971, PP_0547

Subsystem: Murein Recycling